Organism: Rattus norvegicus
Category: Metabolic

## Description
A triglyceride (TG, triacylglycerol, TAG, or triacylglyceride) is an ester derived from glycerol and three fatty acids. Triglycerides are the main constituents of body fat in humans and other animals, as well as vegetable fat. They are also present in the blood to enable the bidirectional transference of adipose fat and blood glucose from the liver, and are a major component of human skin oils (Wikipedia). De novo biosynthesis of triglycerides is also known as the phosphatidic acid pathway, and it is mainly associated with the liver and adipose tissue. All membrane-localized enzymes are coloured dark green in the image. First, dihydroxyacetone phosphate (or glycerone phosphate) from glycolysis is used by the cytosolic enzyme glycerol-3-phosphate dehydrogenase [NAD(+)] to synthesize sn-glycerol 3-phosphate. Second, the mitochondrial outer membrane enzyme glycerol-3-phosphate acyltransferase esterifies an acyl-group to the sn-1 position of sn-glycerol 3-phosphate to form 1-acyl-sn-glycerol 3-phosphate (lysophosphatidic acid or LPA). The next three steps are localized to the endoplasmic reticulum membrane. The enzyme 1-acyl-sn-glycerol-3-phosphate acyltransferase converts LPA into phosphatidic acid (1,2-diacyl-sn-glycerol 3-phosphate) by esterifying an acyl-group to the sn-2 position of the glycerol backbone. Next, magnesium-dependent phosphatidate phosphatase catalyzes the conversion of phosphatidic acid into diacylglycerol. Last, the enzyme diacylglycerol O-acyltransferase synthesizes triacylglycerol from diacylglycerol and a fatty acyl-CoA.

## Reactions and transport
1. NADH + Dihydroxyacetone phosphate + Hydrogen Ion => NAD + Glycerol 3-phosphate; catalyst: Glycerol-3-phosphate dehydrogenase [NAD(+)], cytoplasmic (Gpd1l)
2. Eicosadienoyl-CoA + Glycerol 3-phosphate => Coenzyme A + LPA(20:2(11Z,14Z)/0:0); catalyst: Glycerol-3-phosphate acyltransferase 2, mitochondrial (Gpat2)
3. Transport: LPA(20:2(11Z,14Z)/0:0) [Mitochondrial Outer Membrane] => LPA(20:2(11Z,14Z)/0:0) [Endoplasmic Reticulum Membrane]
4. Arachidonyl-CoA + LPA(20:2(11Z,14Z)/0:0) => Coenzyme A + PA(20:2(11Z,14Z)/20:4(5Z,8Z,11Z,14Z)); catalyst: 1-acylglycerol-3-phosphate O-acyltransferase 1
5. Water + PA(20:2(11Z,14Z)/20:4(5Z,8Z,11Z,14Z)) => DG(20:2(11Z,14Z)/20:4(5Z,8Z,11Z,14Z)/0:0) + Phosphate; catalyst: Lipin 2
6. Docosahexaenoyl-CoA + DG(20:2(11Z,14Z)/20:4(5Z,8Z,11Z,14Z)/0:0) => Coenzyme A + TG(20:2(11Z,14Z)/20:4(5Z,8Z,11Z,14Z)/22:6(4Z,7Z,10Z,13Z,16Z,19Z)); catalyst: Diacylglycerol O-acyltransferase (Dgat1)

## Linked pathways
Glycolysis via Dihydroxyacetone phosphate

## Proteins
Glycerol-3-phosphate dehydrogenase [NAD(+)] (Gpd1l, D3ZAP9); Glycerol-3-phosphate acyltransferase 2, mitochondrial (Gpat2, D3ZI76); 1-acylglycerol-3-phosphate O-acyltransferase 1; Lipin 2; Diacylglycerol O-acyltransferase 1 (Dgat1, Q9ERM3)

## Metabolites
Arachidonyl-CoA; Coenzyme A; DG(20:2(11Z,14Z)/20:4(5Z,8Z,11Z,14Z)/0:0); Dihydroxyacetone phosphate; Docosahexaenoyl-CoA; Eicosadienoyl-CoA; Glycerol 3-phosphate; Hydrogen Ion; LPA(20:2(11Z,14Z)/0:0); NAD; NADH; PA(20:2(11Z,14Z)/20:4(5Z,8Z,11Z,14Z)); Phosphate; TG(20:2(11Z,14Z)/20:4(5Z,8Z,11Z,14Z)/22:6(4Z,7Z,10Z,13Z,16Z,19Z)); Water

Pathway: De Novo Triacylglycerol Biosynthesis TG(20:2(11Z,14Z)/20:4(5Z,8Z,11Z,14Z)/22:6(4Z,7Z,10Z,13Z,16Z,19Z)) (SMP0091796, PW092817)